# De Novo Triacylglycerol Biosynthesis TG(16:1(9Z)/18:2(9Z,12Z)/22:0) (SMP0089591, PW090611)

Organism: Rattus norvegicus
Category: Metabolic

## Summary
A triglyceride (TG, triacylglycerol, TAG, or triacylglyceride) is an ester derived from glycerol and three fatty acids. Triglycerides are the main constituents of body fat in humans and other animals, as well as vegetable fat. They are also present in the blood to enable the bidirectional transference of adipose fat and blood glucose from the liver, and are a major component of human skin oils (Wikipedia). De novo biosynthesis of triglycerides is also known as the phosphatidic acid pathway, and it is mainly associated with the liver and adipose tissue. All membrane-localized enzymes are coloured dark green in the image. First, dihydroxyacetone phosphate (or glycerone phosphate) from glycolysis is used by the cytosolic enzyme glycerol-3-phosphate dehydrogenase [NAD(+)] to synthesize sn-glycerol 3-phosphate. Second, the mitochondrial outer membrane enzyme glycerol-3-phosphate acyltransferase esterifies an acyl-group to the sn-1 position of sn-glycerol 3-phosphate to form 1-acyl-sn-glycerol 3-phosphate (lysophosphatidic acid or LPA). The next three steps are localized to the endoplasmic reticulum membrane. The enzyme 1-acyl-sn-glycerol-3-phosphate acyltransferase converts LPA into phosphatidic acid (1,2-diacyl-sn-glycerol 3-phosphate) by esterifying an acyl-group to the sn-2 position of the glycerol backbone. Next, magnesium-dependent phosphatidate phosphatase catalyzes the conversion of phosphatidic acid into diacylglycerol. Last, the enzyme diacylglycerol O-acyltransferase synthesizes triacylglycerol from diacylglycerol and a fatty acyl-CoA.

## Reactions
1. NADH + Dihydroxyacetone phosphate + Hydrogen Ion => NAD + Glycerol 3-phosphate; catalyst: Glycerol-3-phosphate dehydrogenase [NAD(+)], cytoplasmic (Gpd1l)
2. Palmitoleyl-CoA + Glycerol 3-phosphate => Coenzyme A + LPA(16:1(9Z)/0:0); catalyst: Glycerol-3-phosphate acyltransferase 2, mitochondrial (Gpat2)
3. Transport: LPA(16:1(9Z)/0:0) [Mitochondrial Outer Membrane] => LPA(16:1(9Z)/0:0) [Endoplasmic Reticulum Membrane]
4. Linoleoyl-CoA + LPA(16:1(9Z)/0:0) => Coenzyme A + PA(16:1(9Z)/18:2(9Z,12Z)); catalyst: 1-acylglycerol-3-phosphate O-acyltransferase 1
5. PA(16:1(9Z)/18:2(9Z,12Z)) + Water => DG(16:1(9Z)/18:2(9Z,12Z)/0:0) + Phosphate; catalyst: Lipin 2
6. Docosanoyl-CoA + DG(16:1(9Z)/18:2(9Z,12Z)/0:0) => Coenzyme A + TG(16:1(9Z)/18:2(9Z,12Z)/22:0); catalyst: Diacylglycerol O-acyltransferase (Dgat1)

## Linked pathways
Glycolysis via Dihydroxyacetone phosphate

## Proteins
Glycerol-3-phosphate dehydrogenase [NAD(+)] (Gpd1l, D3ZAP9); Glycerol-3-phosphate acyltransferase 2, mitochondrial (Gpat2, D3ZI76); 1-acylglycerol-3-phosphate O-acyltransferase 1; Lipin 2; Diacylglycerol O-acyltransferase 1 (Dgat1, Q9ERM3)

## Metabolites
Coenzyme A; DG(16:1(9Z)/18:2(9Z,12Z)/0:0); Dihydroxyacetone phosphate; Docosanoyl-CoA; Glycerol 3-phosphate; Hydrogen Ion; LPA(16:1(9Z)/0:0); Linoleoyl-CoA; NAD; NADH; PA(16:1(9Z)/18:2(9Z,12Z)); Palmitoleyl-CoA; Phosphate; TG(16:1(9Z)/18:2(9Z,12Z)/22:0); Water